Pathway: Benzoate degradation - Salmonella enterica subsp. enterica serovar Typhi Ty2
KEGG pathway stt00362
Organism: Salmonella enterica subsp. enterica serovar Typhi Ty2 (Prokaryotes > Bacteria > Enterobacteria > Salmonella)
Genes are placed on KEGG's reference pathway by orthology. The organism may not use every step.
Class: Metabolism > Xenobiotics biodegradation and metabolism

[Reactions]
* Cyclohexane-1-carboxylate => trans-4-Hydroxycyclohexanecarboxylate. Cyclohexane-1-carboxylate + 2 Reduced ferredoxin + Oxygen + 2 H+ <=> trans-4-Hydroxycyclohexanecarboxylate + 2 Oxidized ferredoxin + H2O (R13327, EC 1.14.15.40). Catalysed by ferredoxin, 2Fe-2S: fdx (t0318).
* 3-Oxoadipyl-CoA => Succinyl-CoA + Acetyl-CoA. Succinyl-CoA + Acetyl-CoA <=> CoA + 3-Oxoadipyl-CoA (R00829, EC 2.3.1.16). Catalysed by acetyl-CoA acyltransferase: t0475, fadA (t3316).
* 3-Hydroxypimeloyl-CoA => 3-Oxopimeloyl-CoA. 3-Hydroxypimeloyl-CoA + NAD+ <=> 3-Oxopimeloyl-CoA + NADH + H+ (R05305, EC 1.1.1.35). Catalysed by 3-hydroxyacyl-CoA dehydrogenase / enoyl-CoA hydratase / 3-hydroxybutyryl-CoA epimerase: t0476; 3-hydroxyacyl-CoA dehydrogenase / enoyl-CoA hydratase / 3-hydroxybutyryl-CoA epimerase / enoyl-CoA isomerase: fadB (t3315).
* 3-Oxopimeloyl-CoA => Glutaryl-CoA. 3-Oxopimeloyl-CoA + CoA <=> Glutaryl-CoA + Acetyl-CoA (R05586, EC 2.3.1.16). Catalysed by acetyl-CoA acyltransferase: t0475, fadA.
* Crotonoyl-CoA => (S)-3-Hydroxybutanoyl-CoA. (S)-3-Hydroxybutanoyl-CoA <=> Crotonoyl-CoA + H2O (R03026, EC 4.2.1.17). Catalysed by 3-hydroxyacyl-CoA dehydrogenase / enoyl-CoA hydratase / 3-hydroxybutyryl-CoA epimerase: t0476; 3-hydroxyacyl-CoA dehydrogenase / enoyl-CoA hydratase / 3-hydroxybutyryl-CoA epimerase / enoyl-CoA isomerase: fadB.
* Acetoacetyl-CoA => Acetyl-CoA. 2 Acetyl-CoA <=> CoA + Acetoacetyl-CoA (R00238, EC 2.3.1.16, 2.3.1.9). Catalysed by acetyl-CoA C-acetyltransferase: yqeF (t2929); acetyl-CoA acyltransferase: t0475, fadA.
* Glutaconyl-1-CoA => Crotonoyl-CoA. Glutaconyl-1-CoA <=> Crotonoyl-CoA + CO2 (R03028, EC 1.3.8.6, 7.2.4.5). Catalysed by carboxybiotin decarboxylase: oadB (t0056), oadB (t3266).
* 3-Hydroxybenzoate => 2,5-Dihydroxybenzoate. 3-Hydroxybenzoate + Oxygen + NADH + H+ <=> 2,5-Dihydroxybenzoate + NAD+ + H2O (R02589, EC 1.14.13.24). Catalysed by 3-hydroxybenzoate 6-monooxygenase: t0680.

[Compounds on the reference map, across all species]
Pyruvate; Acetyl-CoA; Oxaloacetate; Acetaldehyde; Catechol; Succinyl-CoA; Phenol; 4-Hydroxybenzoate; Benzoate; 2,3-Dihydroxybenzoate; 3,4-Dihydroxybenzoate; Acetoacetyl-CoA; Benzoyl-CoA; Glutaryl-CoA; Hydroquinone; 3-Hydroxybenzoate; 2-Hydroxy-2,4-pentadienoate; 2,5-Dihydroxybenzoate; 2-Hydroxymuconate semialdehyde; 3-Oxoadipate; Crotonoyl-CoA; Pimeloyl-CoA; (S)-3-Hydroxybutanoyl-CoA; 3-Carboxy-cis,cis-muconate; 2-Carboxy-2,5-dihydro-5-oxofuran-2-acetate; Benzene; Resorcinol; 2-Maleylacetate; 3-Oxoadipyl-CoA; Glutaconyl-1-CoA; cis,cis-Muconate; 2-Hydroxymuconate; 4-Methoxybenzoate; Benzene-1,2,4-triol; 4-Hydroxybenzoyl-CoA; gamma-Oxalocrotonate; 2-Oxo-2,3-dihydrofuran-5-acetate; 4-Hydroxy-2-oxopentanoate; 2-Pyrone-4,6-dicarboxylate; 3-Hydroxy-cis,cis-muconate; 4-Oxocyclohexanecarboxylate; cis-1,2-Dihydrobenzene-1,2-diol; 4-Carboxy-4-hydroxy-2-oxoadipate; (1E,3E)-4-Hydroxybuta-1,3-diene-1,2,4-tricarboxylate; trans-4-Hydroxycyclohexanecarboxylate; (1E)-4-Oxobut-1-ene-1,2,4-tricarboxylate; 3-Carboxy-2-hydroxymuconate semialdehyde; 4-Carboxy-2-hydroxymuconate semialdehyde; 3-Carboxy-2,5-dihydro-5-oxofuran-2-acetate; 2-Hydroxy-2-hydropyrone-4,6-dicarboxylate; Parapyruvate; 4-Methylene-2-oxoglutarate; (1R,6S)-1,6-Dihydroxycyclohexa-2,4-diene-1-carboxylate; Cyclohexa-1,5-diene-1-carbonyl-CoA; 2-Aminobenzenesulfonate; 3-Sulfocatechol; 3-Hydroxypimeloyl-CoA; 3-Oxopimeloyl-CoA; 6-Carboxyhex-2-enoyl-CoA; 6-Hydroxycyclohex-1-ene-1-carbonyl-CoA; Cyclohexa-2,5-diene-1-carbonyl-CoA; Cyclohexa-1,4-diene-1-carbonyl-CoA; Cyclohex-1-ene-1-carbonyl-CoA; 2-Hydroxycyclohexane-1-carbonyl-CoA; 2-Oxocyclohexane-1-carbonyl-CoA; 6-Oxocyclohex-1-ene-1-carbonyl-CoA; Cyclohexane-1-carboxylate; Cyclohexane-1-carbonyl-CoA; 5-Carboxy-2-pentenoyl-CoA; (S)-5-Oxo-2,5-dihydrofuran-2-acetate; 3,4-Didehydroadipyl-CoA; 3,4-Didehydroadipyl-CoA semialdehyde; 2,3-Epoxy-2,3-dihydrobenzoyl-CoA; 2,6-Dihydroxybenzoate; cis-4-Hydroxycyclohexane-1-carboxylate; 4-Oxocyclohex-2-ene-1-carboxylate; 4-Oxocyclohex-2,5-dienecarboxylate

[Related pathways]
* Glycolysis / Gluconeogenesis; Citrate cycle (TCA cycle); Tyrosine metabolism; Phenylalanine metabolism; Chlorocyclohexane and chlorobenzene degradation; Aminobenzoate degradation; Folate biosynthesis
